Carbon fixation in photosynthetic organisms in Xanthomonas axonopodis pv. citri (strain 306)
Subsystem of Path2Models BMID000000141738, a genome-scale metabolic model of Xanthomonas axonopodis pv. citri (strain 306). It holds 19 reactions and 25 genes.
The model assigns no subsystems; reactions are grouped by the KEGG pathway of their KEGG reaction, so a group may be only a fragment of its pathway. Arrows are two-way because the pipeline did not curate directions.

1. D-fructose-1,6-bisphosphate D-glyceraldehyde-3-phosphate-lyase (glycerone-phosphate-forming), EC 4.1.2.13
   D-fructofuranose 1,6-bisphosphate(4-) <=> D-glyceraldehyde 3-phosphate + glycerone phosphate  (intracellular)
   Genes: XAC3344 or MetaCyc_GH55_3344_MONOMER
   KEGG R01068, R01070

2. D-glyceraldehyde-3-phosphate:NAD+ oxidoreductase (phosphorylating), EC 1.2.1.12, 1.2.1.13, 1.2.1.59
   H(+) + NADH(2-) + 3-phosphonato-D-glyceroyl phosphate(4-) <=> D-glyceraldehyde 3-phosphate + NAD(+) + phosphate  (intracellular)
   Genes: XAC3352
   KEGG R01061

3. D-glyceraldehyde-3-phosphate aldose-ketose-isomerase, EC 5.3.1.1
   glycerone phosphate <=> D-glyceraldehyde 3-phosphate  (intracellular)
   Genes: XAC2707 or MetaCyc_GH55_2707_MONOMER
   KEGG R01015

4. Sedoheptulose-7-phosphate:D-glyceraldehyde-3-phosphate glycolaldehyde transferase, EC 2.2.1.1
   sedoheptulose 7-phosphate(2-) + D-glyceraldehyde 3-phosphate <=> D-xylulose 5-phosphate(2-) + D-ribose 5-phosphate  (intracellular)
   Genes: XAC3372 or MetaCyc_GH55_3372_MONOMER
   KEGG R01641

5. D-ribose-5-phosphate aldose-ketose-isomerase, EC 5.3.1.20, 5.3.1.6
   D-ribulose 5-phosphate(2-) <=> D-ribose 5-phosphate  (intracellular)
   Genes: XAC0170 or XAC3411 or MetaCyc_GH55_3411_MONOMER
   KEGG R01056

6. D-Ribulose-5-phosphate 3-epimerase, EC 5.1.3.1
   D-xylulose 5-phosphate(2-) <=> D-ribulose 5-phosphate(2-)  (intracellular)
   Genes: XAC0472 or MetaCyc_GH55_473_MONOMER
   KEGG R01529

7. D-Fructose 6-phosphate:D-glyceraldehyde-3-phosphate glycolaldehyde transferase, EC 2.2.1.1
   D-xylulose 5-phosphate(2-) + D-erythrose 4-phosphate(2-) <=> D-glyceraldehyde 3-phosphate + beta-D-fructofuranose 6-phosphate(2-)  (intracellular)
   Genes: XAC3372 or MetaCyc_GH55_3372_MONOMER
   KEGG R01067, R01830

8. D-glyceraldehyde-3-phosphate:NADP+ oxidoreductase (phosphorylating), EC 1.2.1.13, 1.2.1.59
   H(+) + 3-phosphonato-D-glyceroyl phosphate(4-) + NADPH <=> NADP(+) + D-glyceraldehyde 3-phosphate + phosphate  (intracellular)
   Genes: XAC3352 or MetaCyc_GH55_3352_MONOMER
   KEGG R01063

9. (S)-Malate:NADP+ oxidoreductase(oxaloacetate-decarboxylating), EC 1.1.1.38, 1.1.1.39, 1.1.1.40, 4.1.1.3
   CO(2) + pyruvate + NADPH <=> NADP(+) + (S)-malate  (intracellular)
   Genes: XAC3470 or MetaCyc_GH55_3470_MONOMER
   KEGG R00216

10. (S)-malate:NAD+ oxidoreductase, EC 1.1.1.299, 1.1.1.37, 1.1.1.38
   H(+) + NADH(2-) + oxaloacetate <=> NAD(+) + (S)-malate  (intracellular)
   Genes: XAC1006 or MetaCyc_GH55_1006_MONOMER
   KEGG R00342

11. (S)-malate:NAD+ oxidoreductase (decarboxylating), EC 1.1.1.38, 1.1.1.39, 1.1.1.40, 4.1.1.3
   NAD(+) + (S)-malate <=> NADH(2-) + CO(2) + pyruvate  (intracellular)
   Genes: XAC3470 or MetaCyc_GH55_3470_MONOMER
   KEGG R00214

12. phosphate:oxaloacetate carboxy-lyase (adding phosphate;phosphoenolpyruvate-forming), EC 4.1.1.31
   H(+) + oxaloacetate + phosphate <=> CO(2) + H2O + phosphoenolpyruvate  (intracellular)
   Genes: XAC0806
   KEGG R00345

13. ATP:oxaloacetate carboxy-lyase (transphosphorylating;phosphoenolpyruvate-forming), EC 4.1.1.49
   CO(2) + ADP + phosphoenolpyruvate <=> ATP + oxaloacetate  (intracellular)
   Genes: XAC0806
   KEGG R00341

14. (S)-malate:NADP+ oxidoreductase, EC 1.1.1.299, 1.1.1.82
   H(+) + oxaloacetate + NADPH <=> NADP(+) + (S)-malate  (intracellular)
   Genes: XAC1006
   KEGG R00343

15. L-Aspartate:2-oxoglutarate aminotransferase, EC 2.6.1.1
   oxaloacetate + L-glutamate <=> 2-oxoglutarate + L-aspartate(1-)  (intracellular)
   Genes: XAC3494 or MetaCyc_GH55_3494_MONOMER
   KEGG R00355

16. L-Alanine:2-oxoglutarate aminotransferase, EC 2.6.1.2
   pyruvate + L-glutamate <=> 2-oxoglutarate + L-alanine zwitterion  (intracellular)
   Genes: XAC3494 or MetaCyc_GH55_3494_MONOMER
   KEGG R00258

17. D-Fructose-1,6-bisphosphate 1-phosphohydrolase, EC 3.1.3.11
   H2O + D-fructofuranose 1,6-bisphosphate(4-) <=> beta-D-fructofuranose 6-phosphate(2-) + phosphate  (intracellular)
   Genes: XAC0124 or XAC3438 or MetaCyc_GH55_124_MONOMER
   KEGG R00762, R04780

18. Sedoheptulose 1,7-bisphosphate D-glyceraldehyde-3-phosphate-lyase, EC 4.1.2.-, 4.1.2.13
   D-erythrose 4-phosphate(2-) + glycerone phosphate <=> sedoheptulose 1,7-bisphosphate(4-)  (intracellular)
   Genes: XAC3344
   KEGG R01829

19. ATP:3-phospho-D-glycerate 1-phosphotransferase, EC 2.7.2.3
   3-phosphonato-D-glyceroyl phosphate(4-) + ADP <=> 3-phospho-D-glycerate + ATP  (intracellular)
   Genes: XAC3347 or MetaCyc_GH55_3347_MONOMER
   KEGG R01512